One subsystem of R_bromii_L263 (cumbof/muODE), a genome-scale metabolic model of an organism or community that the file does not name: 5 reactions and 1 gene.

- H2O + NAD + Benzaldehyde ⇌ 2 H+ + NADH + Benzoate in the cytosol. Benzaldehyde:NAD+ oxidoreductase (EC 1.2.1.29), encoded by NZ_DS480327_1_38.
- H2O + NAD + Gentisate aldehyde ⇌ 2 H+ + NADH + Gentisate in the cytosol. Gentisate aldehyde:NAD+ oxidoreductase (EC 1.2.1.29), encoded by NZ_DS480327_1_38.
- H2O + NAD + 4-Hydroxyphenylacetaldehyde ⇌ 2 H+ + NADH + 4-Hydroxyphenylacetate in the cytosol. 4-Hydroxyphenylacetaldehyde:NAD+ oxidoreductase (EC 1.2.1.29), encoded by NZ_DS480327_1_38.
- H2O + NAD + Protocatechuatealdehyde ⇌ 2 H+ + NADH + Homoprotocatechuate in the cytosol. 3,4-Dihydroxyphenylacetaldehyde:NAD+ oxidoreductase (EC 1.2.1.3), encoded by NZ_DS480327_1_38.
- H2O + NAD + Cuminaldehyde ⇌ 2 H+ + NADH + p-Cumate in the cytosol. p-cumic aldehyde:NAD+ oxidoreductase (EC 1.2.1.29), encoded by NZ_DS480327_1_38.

Subsystem: 4-nitrotoluene degradation I